Toluene degradation - Achromobacter sp. AONIH1
KEGG pathway achr00623
Organism: Achromobacter sp. AONIH1 (Prokaryotes > Bacteria > Betaproteobacteria > Achromobacter)
The steps and any description are KEGG's general ones. This genome's genes are matched to them by orthology.
Class: Metabolism > Xenobiotics biodegradation and metabolism

Toluene degradation, toluene => benzoate (module M00538, partly present)
Step 1: Toluene => Benzyl alcohol. Reaction R02550. No gene is listed for this step.
Step 2: Benzyl alcohol => Benzaldehyde. Benzyl alcohol + NAD+ <=> Benzaldehyde + NADH + H+ (R01763, EC 1.1.1.90). Catalysed by aryl-alcohol dehydrogenase: C2U31_10400.
Step 3: Benzaldehyde => Benzoate. Benzaldehyde + NAD+ + H2O <=> Benzoate + NADH + H+ (R01419, EC 1.2.1.28). Catalysed by benzaldehyde dehydrogenase (NAD): C2U31_10405, C2U31_10545.

Further reactions
3-Hydroxybenzaldehyde => 3-Hydroxybenzoate. 3-Hydroxybenzaldehyde + NAD+ + H2O <=> 3-Hydroxybenzoate + NADH + H+ (R07667, EC 1.2.1.28). Catalysed by benzaldehyde dehydrogenase (NAD): C2U31_10405, C2U31_10545.
4-Cresol => 4-Hydroxybenzaldehyde. 4-Cresol + 4 Oxidized azurin + H2O <=> 4-Hydroxybenzaldehyde + 4 Reduced azurin + 4 H+ (R02675, EC 1.17.9.1). Catalysed by 4-cresol dehydrogenase (hydroxylating) flavoprotein subunit: C2U31_10740.
4-Hydroxybenzaldehyde => 4-Hydroxybenzoate. 4-Hydroxybenzaldehyde + NAD+ + H2O <=> 4-Hydroxybenzoate + NADH + H+ (R01293, EC 1.2.1.28). Catalysed by benzaldehyde dehydrogenase (NAD): C2U31_10405, C2U31_10545.
4-Methylcatechol => 3-Methyl-cis,cis-hexadienedioate. 4-Methylcatechol + Oxygen <=> 3-Methyl-cis,cis-hexadienedioate (R05299, EC 1.13.11.1). Catalysed by catechol 1,2-dioxygenase: catA (C2U31_10470).
3-Methyl-cis,cis-hexadienedioate => 4-Methylmuconolactone. 4-Methylmuconolactone <=> 3-Methyl-cis,cis-hexadienedioate (R05300, EC 5.5.1.1). Catalysed by muconate cycloisomerase: C2U31_10475.
3-Methyl-cis,cis-hexadienedioate <=> 3-Methylmuconolactone (R09229, EC 5.5.1.1). Catalysed by muconate cycloisomerase: C2U31_10475.
3-Chloro-2-methyldienelactone => 3-Chloro-2-methylmaleylacetate. 3-Chloro-2-methyldienelactone + H2O <=> 3-Chloro-2-methylmaleylacetate (R09220, EC 3.1.1.45). Catalysed by carboxymethylenebutenolidase: C2U31_07710, C2U31_14540, C2U31_28700.
2-Chloro-5-methyl-cis-dienelactone => 2-Chloro-5-methylmaleylacetate. 2-Chloro-5-methyl-cis-dienelactone + H2O <=> 2-Chloro-5-methylmaleylacetate (R09222, EC 3.1.1.45). Catalysed by carboxymethylenebutenolidase: C2U31_07710, C2U31_14540, C2U31_28700.
2-Chloro-5-methylmaleylacetate => 5-Methylmaleylacetate. 2-Chloro-5-methylmaleylacetate + NADH + H+ <=> 5-Methylmaleylacetate + NAD+ + Hydrochloric acid (R09223, EC 1.3.1.32). Catalysed by maleylacetate reductase: C2U31_29955.
5-Methylmaleylacetate => 2-Methyl-3-oxoadipate. 5-Methylmaleylacetate + NADH + H+ <=> 2-Methyl-3-oxoadipate + NAD+ (R09224, EC 1.3.1.32). Catalysed by maleylacetate reductase: C2U31_29955.
2,4-Dimethylphenol => 4-Hydroxy-3-methylbenzaldehyde. 2,4-Dimethylphenol + 4 Oxidized azurin + H2O <=> 4-Hydroxy-3-methylbenzaldehyde + 4 Reduced azurin + 4 H+ (R11194, EC 1.17.9.1). Catalysed by 4-cresol dehydrogenase (hydroxylating) flavoprotein subunit: C2U31_10740.
